Lactobacillus salivarius strain NCIMB8816 (Tjmoutinho/Lactobacillus), a genome-scale metabolic model of Ligilactobacillus salivarius: subsystems with one or two reactions
The model file names no subsystems; reactions are grouped by the subsystem or pathway that their identifiers have in BiGG, VMH, KEGG or MetaCyc, so a group may be only a fragment of its pathway.

Sphingolipid metabolism
- H2O + LacCer <=> Galactose + Glucocerebroside in the cytosol. beta-D-Galactosyl-1,4-beta-D-glucosylceramide galactohydrolase (EC 3.2.1.23), encoded by 1624__SBML_DOT/SBML_DOT__peg_._1174.
- H2O + LacCer <=> beta D-Galactose + Glucocerebroside in the cytosol. beta-D-Galactosyl-1,4-beta-D-glucosylceramide galactohydrolase (EC 3.2.1.23), encoded by 1624__SBML_DOT/SBML_DOT__peg_._1174.

Benzoate degradation
- NADP + (S)-3-Hydroxybutyryl-CoA <=> NADPH + H+ + Acetoacetyl-CoA in the cytosol. (S)-3-Hydroxybutanoyl-CoA:NADP+ oxidoreductase (EC 1.1.1.157), encoded by 1624__SBML_DOT/SBML_DOT__peg_._987 or 1624__SBML_DOT/SBML_DOT__peg_._987.
- H+ + 4-Carboxymuconolactone => CO2 + 3-oxoadipate-enol-lactone in the cytosol. 4-Carboxymuconolactone carboxy-lyase (EC 4.1.1.44), encoded by 1624__SBML_DOT/SBML_DOT__peg_._979.

Limonene and pinene degradation
- H2O + NAD + trans-2-Methyl-5-isopropylhexa-2,5-dienal <=> NADH + 2 H+ + trans-2-Methyl-5-isopropylhexa-2,5-dienoic acid in the cytosol. trans-2-Methyl-5-isopropylhexa-2,5-dienal dehydrogenase (EC 1.2.1.-), encoded by 1624__SBML_DOT/SBML_DOT__peg_._1107.
- H2O + NAD + cis-2-Methyl-5-isopropylhexa-2,5-dienal <=> NADH + 2 H+ + cis-2-Methyl-5-isopropylhexa-2,5-dienoic acid in the cytosol. cis-2-Methyl-5-isopropylhexa-2,5-dienal dehydrogenase (EC 1.2.1.-), encoded by 1624__SBML_DOT/SBML_DOT__peg_._1107.

S-adenosyl-L-methionine cycle I
- S-Ribosylhomocysteine => Homocysteine + 4-5-dihydroxy-2-3-pentanedione in the cytosol. S-ribosylhomocysteine lyase (EC 4.4.1.21), encoded by 1624__SBML_DOT/SBML_DOT__peg_._1859.

glycerol-3-phosphate to cytochrome bo oxidase electron transfer
- Glycerol-3-phosphate + Ubiquinone-8 => Glycerone-phosphate + Ubiquinol-8 in the cytosol. sn-glycerol 3-phosphate:ubiquinone-8 oxidoreductase (EC 1.1.5.3, 1.1.99.5), encoded by 1624__SBML_DOT/SBML_DOT__peg_._961.
- Glycerol-3-phosphate + 2-Demethylmenaquinone 8 => Glycerone-phosphate + 2-Demethylmenaquinol 8 in the cytosol. anaerobic glycerol-3-phosphate dehydrogenase (EC 1.1.5.3, 1.1.99.5), encoded by 1624__SBML_DOT/SBML_DOT__peg_._961.

(aminomethyl)phosphonate degradation
- H2O + PPi => 2 Phosphate + H+ in the cytosol. diphosphate phosphohydrolase (EC 3.6.1.1), encoded by 1624__SBML_DOT/SBML_DOT__peg_._1520.

beta-Alanine metabolism
- H2O + N-Acetyl-beta-alanine <=> Acetate + beta-Alanine in the cytosol. N-Acetyl-beta-alanine amidohydrolase (EC 3.5.1.21), encoded by 1624__SBML_DOT/SBML_DOT__peg_._371.
- beta-Alanyl-CoA <=> NH3 + Acrylyl-CoA in the cytosol. beta-alanyl-CoA ammonia-lyase (acryloyl-CoA-forming) (EC 4.3.1.6), encoded by 1624__SBML_DOT/SBML_DOT__peg_._1102.

Phosphonate and phosphinate metabolism
- CTP + Ciliatine <=> PPi + H+ + CMPciliatine in the cytosol. CTP:ethanolamine-phosphate cytidylyltransferase (EC 2.7.7.14), encoded by 1624__SBML_DOT/SBML_DOT__peg_._1256.

Ascorbate and aldarate metabolism
- D-Mucic acid => H2O + 5-Dehydro-4-deoxy-D-glucarate in the cytosol. galactarate hydro-lyase (5-dehydro-4-deoxy-D-glucarate-forming) (EC 4.2.1.42), encoded by 1624__SBML_DOT/SBML_DOT__peg_._481.
- Phosphate + H+ + GDP-L-galactose <=> GDP + L-Galactose 1-phosphate in the cytosol. rxn07493 (EC 2.7.7.-, 2.7.7.69), encoded by 1624__SBML_DOT/SBML_DOT__peg_._1457.

2-deoxy-D-glucose 6-phosphate degradation
- NAD + 2-Deoxy-D-gluconate <=> NADH + H+ + 3-Dehydro-2-deoxy-D-gluconate in the cytosol. 2-deoxy-D-gluconate 3-dehydrogenase (EC 1.1.1.125), encoded by 1624__SBML_DOT/SBML_DOT__peg_._859.

Inositol phosphate metabolism
- H2O + Inositol 1-phosphate => Phosphate + L-Inositol in the cytosol. 1D-myo-Inositol 1-phosphate phosphohydrolase (EC 3.1.3.25), encoded by 1624__SBML_DOT/SBML_DOT__peg_._1403.
- H2O + Inositol 4-phosphate => Phosphate + L-Inositol in the cytosol. 1D-myo-Inositol 4-phosphate phosphohydrolase (EC 3.1.3.25), encoded by 1624__SBML_DOT/SBML_DOT__peg_._1403.

pyruvate fermentation to opines
- H2O + NAD + beta-Alanopine <=> NADH + Pyruvate + H+ + beta-Alanine in the cytosol. N-(D-1-carboxyethyl)-beta-alanine:NAD+ oxidoreductase (beta-alanine-forming) (EC 1.5.1.26), encoded by 1624__SBML_DOT/SBML_DOT__peg_._1460.

L-proline biosynthesis II (from arginine)
- H2O + 2 H+ + Citrulline <=> CO2 + NH3 + Ornithine in the cytosol. L-Citrulline N5-carbamoyldihydrolase (EC 3.5.1.20), encoded by 1624__SBML_DOT/SBML_DOT__peg_._1273 or 1624__SBML_DOT/SBML_DOT__peg_._865 or 1624__SBML_DOT/SBML_DOT__peg_._866.

poly(ribitol phosphate) wall teichoic acid biosynthesis I (B. subtilis)
- UDP-N-acetyl-D-mannosamine + Undecaprenyl diphospho N-acetyl-glucosamine <=> UDP + N-Acetyl-beta-D-mannosaminyl-1,4-N-acetyl-D- glucosaminyldiphosphoundecaprenol in the cytosol. UDP-N-acetyl-D-mannosamine:N-acetyl-beta-D-glucosaminyldiphosphoundecaprenol beta-1,4-N-acetylmannosaminyltransferase (EC 2.4.1.187), encoded by 1624__SBML_DOT/SBML_DOT__peg_._143.

fructan biosynthesis
- 2 Sucrose <=> D-Glucose + 1F-beta-D-Fructosylsucrose in the cytosol. sucrose:sucrose 1'-beta-D-fructosyltransferase (EC 2.4.1.99), encoded by 1624__SBML_DOT/SBML_DOT__peg_._142 or 1624__SBML_DOT/SBML_DOT__peg_._665.

glycerol degradation I
- Glycerol [cytosol] <=> Glycerol [extracellular]. glycerol transport in/out via diffusion reversible, encoded by 1624__SBML_DOT/SBML_DOT__peg_._1220 or 1624__SBML_DOT/SBML_DOT__peg_._541 or 1624__SBML_DOT/SBML_DOT__peg_._962.

citrate lyase activation
- ATP + Dephospho-CoA <=> Adenine + 2'-(5''-triphosphoribosyl)-3'-dephospho-CoA in the cytosol. ATP:3'-dephospho-CoA 5-triphosphoribosyltransferase (EC 2.4.2.52, 2.7.8.25), encoded by 1624__SBML_DOT/SBML_DOT__peg_._1343.

Butirosin and neomycin biosynthesis
- NADH + FMN + 2 H+ => NAD + FMNH2 in the cytosol. FMNH2:NAD+ oxidoreductase (EC 1.5.1.-, 1.5.1.29, 1.5.1.39), encoded by 1624__SBML_DOT/SBML_DOT__peg_._405.

Clavulanic acid biosynthesis
- L-Arginine + Glyceraldehyde3-phosphate <=> Phosphate + H+ + L-N2-(2-Carboxyethyl)arginine in the cytosol. rxn03762 (EC 2.5.1.66), encoded by 1624__SBML_DOT/SBML_DOT__peg_._1143 or 1624__SBML_DOT/SBML_DOT__peg_._1353.

Riboflavin metabolism
- ATP + Riboflavin <=> ADP + FMN + H+ in the cytosol. ATP:riboflavin 5'-phosphotransferase (EC 2.7.1.26), encoded by 1624__SBML_DOT/SBML_DOT__peg_._1327 and 1624__SBML_DOT/SBML_DOT__peg_._1327.
- ATP + FMN => PPi + FAD in the cytosol. ATP:FMN adenylyltransferase (EC 2.7.7.2), encoded by 1624__SBML_DOT/SBML_DOT__peg_._1327 and 1624__SBML_DOT/SBML_DOT__peg_._1327.

Carbon fixation in photosynthetic organisms
- Sedoheptulose 1,7-bisphosphate <=> Glycerone-phosphate + D-Erythrose4-phosphate in the cytosol. Sedoheptulose 1,7-bisphosphate D-glyceraldehyde-3-phosphate-lyase (EC 4.1.2.-, 4.1.2.13), encoded by 1624__SBML_DOT/SBML_DOT__peg_._174.
- Phosphate + D-fructose-6-phosphate => H2O + Acetylphosphate + D-Erythrose4-phosphate in the cytosol. D-fructose-6-phosphate D-erythrose-4-phosphate-lyase (adding phosphate; acetyl-phosphate-forming) (EC 4.1.2.22), encoded by 1624__SBML_DOT/SBML_DOT__peg_._411.

Aminobenzoate degradation
- H2O + Benzamide => NH3 + Benzoate in the cytosol. Acylamide aminohydrolase (EC 3.5.1.4), encoded by 1624__SBML_DOT/SBML_DOT__peg_._932.
- H2O + 4-Nitrophenyl phosphate => Phosphate + PNP in the cytosol. 4-Nitrophenyl phosphate phosphohydrolase (EC 3.1.3.1, 3.1.3.2, 3.1.3.41), encoded by 1624__SBML_DOT/SBML_DOT__peg_._243.

acetyl-CoA fermentation to butanoate II
- NADP + 3-Hydroxybutanoyl-CoA <=> NADPH + 2 H+ + Acetoacetyl-CoA in the cytosol. (S)-3-Hydroxybutanoyl-CoA:NADP+ oxidoreductase (EC 1.1.1.157, 1.1.1.36), encoded by 1624__SBML_DOT/SBML_DOT__peg_._987.

Synthesis and degradation of ketone bodies
- H2O + Acetyl-CoA + Acetoacetyl-CoA => CoA + H+ + HMG-CoA in the cytosol. acetyl-CoA:acetoacetyl-CoA C-acetyltransferase (thioester-hydrolysing, carboxymethyl-forming) (EC 2.3.3.10, 4.1.3.5), encoded by 1624__SBML_DOT/SBML_DOT__peg_._1278.

Ether lipid metabolism
- CMP + 2 H+ + Plasmenylethanolamine <=> CDPethanolamine + 1-Alkenyl-2-acylglycerol in the cytosol. rxn07261 (EC 2.7.8.1), encoded by 1624__SBML_DOT/SBML_DOT__peg_._1736.
- CDPethanolamine + 1-Alkyl-2-acylglycerol <=> CMP + 2 H+ + 1-Alkyl-2-acylglycerophosphoethanolamine in the cytosol. CDPethanolamine:1-alkyl-2-acylglycerol ethanolaminephosphotransferase (EC 2.7.8.1), encoded by 1624__SBML_DOT/SBML_DOT__peg_._1736.

Lipoic acid metabolism
- ATP + Lipoate <=> PPi + Lipoyl-AMP in the cytosol. ATP:lipoate adenylyltransferase (EC 2.7.7.63), encoded by 1624__SBML_DOT/SBML_DOT__peg_._1001.

succinoglycan biosynthesis
- UDP-galactose + Undecaprenylphosphate <=> UMP + alpha-D-Galactosyl-diphosphoundecaprenol in the cytosol. UDP galactose:undecaprenyl-phosphate galactose phosphotransferase (EC 2.7.8.6), encoded by 1624__SBML_DOT/SBML_DOT__peg_._462.

superpathway of chorismate metabolism
- H2O + GTP => Formate + H+ + 7,8-Dihydroneopterin 3'-triphosphate in the cytosol. GTP 7,8-8,9-dihydrolase (EC 3.5.4.16), encoded by 1624__SBML_DOT/SBML_DOT__peg_._1620.
- 1-4-Dihydroxy-2-naphthoate + Farnesylfarnesylgeraniol => CO2 + PPi + 2-Demethylmenaquinol 8 in the cytosol. 1,4-dihydroxy-2-naphthoate octaprenyltransferase (EC 2.5.1.74), no gene assigned.

Polycyclic aromatic hydrocarbon degradation
- H2O + NAD + 1-Hydroxy-2-naphthaldehyde <=> NADH + 2 H+ + 1-Hydroxy-2-naphthoate in the cytosol. rxn03921 (EC 1.2.1.-), encoded by 1624__SBML_DOT/SBML_DOT__peg_._1107.
- H2O + NAD + o-Formylbenzoic acid <=> NADH + 2 H+ + Phthalate in the cytosol. 2-formylbenzoate:NAD+ oxidoreductase (EC 1.2.1.78), encoded by 1624__SBML_DOT/SBML_DOT__peg_._1107.

Lysine degradation
- 2-Oxo-6-aminocaproate => H2O + H+ + delta1-Piperideine-2-carboxylate in the cytosol. 6-Amino-2-oxohexanoate cyclation, no gene assigned.
- H2O + NADP + Lysopine <=> NADPH + Pyruvate + L-Lysine + H+ in the cytosol. N2-(D-1-carboxylethyl)-L-lysine:NADP+ oxidoreductase (L-lysine-forming) (EC 1.5.1.16), encoded by 1624__SBML_DOT/SBML_DOT__peg_._145.

Chloroalkane and chloroalkene degradation
- NAD + trans-3-Chloro-2-propene-1-ol <=> NADH + H+ + 3-Chloroallyl aldehyde in the cytosol. trans-3-Chloro-2-propene-1-ol:NAD+ oxidoreductase (EC 1.1.1.1), encoded by 1624__SBML_DOT/SBML_DOT__peg_._624 or 1624__SBML_DOT/SBML_DOT__peg_._899.
- NAD + cis-3-Chloro-2-propene-1-ol <=> NADH + H+ + cis-3-Chloroallyl aldehyde in the cytosol. cis-3-Chloro-2-propene-1-ol:NAD+ oxidoreductase (EC 1.1.1.1), encoded by 1624__SBML_DOT/SBML_DOT__peg_._624 or 1624__SBML_DOT/SBML_DOT__peg_._899.

Flavone and flavonol biosynthesis
- S-Adenosyl-L-methionine + Apigenin <=> S-Adenosyl-homocysteine + H+ + Acacetin in the cytosol. S-Adenosyl-L-methionine:5,7,4'-trihydroxyflavone 4'-O-methyltransferase (EC 2.1.1.75), encoded by 1624__SBML_DOT/SBML_DOT__peg_._1637.

Butanoate metabolism
- ACTN <=> (S)-Acetoin in the cytosol. (R)-Acetoin racemase (EC 5.1.2.4), encoded by 1624__SBML_DOT/SBML_DOT__peg_._874.

rubber biosynthesis
- Isopentenyldiphosphate + Farnesyldiphosphate => PPi + H+ + trans,trans,cis-Geranylgeranyl diphosphate in the cytosol. Farnesyl diphosphate:Isopentenyl diphosphate farnesyl cistransferase (EC 2.5.1.-), encoded by 1624__SBML_DOT/SBML_DOT__peg_._1315.

Nitrogen metabolism
- H2O + NADP + Nitrite <=> NADPH + H+ + Nitrate in the cytosol. nitrite:NADP+ oxidoreductase (EC 1.7.1.2, 1.7.1.3), encoded by 1624__SBML_DOT/SBML_DOT__peg_._1825.

sophoraflavanone G biosynthesis
- DMAPP + Leachianone G <=> PPi + H+ + Sophoraflavanone G in the cytosol. dimethylallyl-diphosphate:leachianone-G 2''-dimethylallyltransferase (EC 2.5.1.71), encoded by 1624__SBML_DOT/SBML_DOT__peg_._1306.

glycerol degradation V
- Phosphoenolpyruvate + Glycerone <=> Pyruvate + Glycerone-phosphate in the cytosol. Phosphoenolpyruvate:glycerone phosphotransferase (EC 2.7.1.121), encoded by 1624__SBML_DOT/SBML_DOT__peg_._542 or 1624__SBML_DOT/SBML_DOT__peg_._542 or 1624__SBML_DOT/SBML_DOT__peg_._543 or 1624__SBML_DOT/SBML_DOT__peg_._544.

heterolactic fermentation
- NAD + 6-Phospho-D-gluconate <=> NADH + CO2 + D-Ribulose5-phosphate in the cytosol. rxn11040 (EC 1.1.1.343, 1.1.1.44), encoded by 1624__SBML_DOT/SBML_DOT__peg_._1396.

ATP biosynthesis
- ADP [cytosol] + Phosphate [cytosol] + 4 H+ [extracellular] <=> H2O [cytosol] + ATP [cytosol] + 3 H+ [cytosol]. F(1)-ATPase (EC 3.6.3.14, 7.1.2.2), encoded by 1624__SBML_DOT/SBML_DOT__peg_._1347 and 1624__SBML_DOT/SBML_DOT__peg_._1348 and 1624__SBML_DOT/SBML_DOT__peg_._1349 and 1624__SBML_DOT/SBML_DOT__peg_._1350 and 1624__SBML_DOT/SBML_DOT__peg_._1351.

Citrate cycle (TCA cycle)
- L-Malate <=> H2O + Fumarate in the cytosol. (S)-malate hydro-lyase (fumarate-forming) (EC 4.2.1.2), encoded by 1624__SBML_DOT/SBML_DOT__peg_._248.

Lipopolysaccharide biosynthesis
- CTP + KDO => PPi + H+ + CMP-KDO in the cytosol. CTP:3-deoxy-D-manno-octulosonate cytidylyltransferase (EC 2.7.7.38), encoded by 1624__SBML_DOT/SBML_DOT__peg_._1316.

superpathway of methylglyoxal degradation
- D-Lactate + Ubiquinone-8 => Pyruvate + Ubiquinol-8 in the cytosol. D-lactate dehydrogenase (EC 1.1.-.-, 1.1.2.4, 1.1.5.-), encoded by 1624__SBML_DOT/SBML_DOT__peg_._1105 or 1624__SBML_DOT/SBML_DOT__peg_._889.

aerobic respiration I (cytochrome c)
- NADH + H+ + Ubiquinone-8 => NAD + Ubiquinol-8 in the cytosol. dihydronicotinamide adenine dinucleotide-coenzyme Q reductase (EC 1.6.5.2, 1.6.5.3, 1.6.5.9), encoded by 1624__SBML_DOT/SBML_DOT__peg_._1710 or 1624__SBML_DOT/SBML_DOT__peg_._945 or 1624__SBML_DOT/SBML_DOT__peg_._985.

lactose degradation II
- H2O + 3-Ketolactose <=> beta-D-Glucose + 3-Keto-beta-D-galactose in the cytosol. 3-Ketolactose galactohydrolase (EC 3.2.1.23), encoded by 1624__SBML_DOT/SBML_DOT__peg_._1174.

Toluene degradation
- NAD + (Hydroxymethylphenyl)succinyl-CoA <=> NADH + H+ + Benzoylsuccinyl-CoA in the cytosol. (3S)-3-Hydroxyacyl-CoA:NAD+ oxidoreductase (EC 1.1.1.35), encoded by 1624__SBML_DOT/SBML_DOT__peg_._987.

Carotenoid biosynthesis
- Violaxanthin <=> Neoxanthin in the cytosol. violaxanthin-neoxanthin isomerase (epoxide-opening) (EC 5.3.99.9), encoded by 1624__SBML_DOT/SBML_DOT__peg_._136 or 1624__SBML_DOT/SBML_DOT__peg_._399 or 1624__SBML_DOT/SBML_DOT__peg_._413 or 1624__SBML_DOT/SBML_DOT__peg_._611.
- 9'-cis-Neoxanthin <=> 9-cis-Violaxanthin in the cytosol. violaxanthin-neoxanthin isomerase (epoxide-opening) (EC 5.3.99.9), encoded by 1624__SBML_DOT/SBML_DOT__peg_._136 or 1624__SBML_DOT/SBML_DOT__peg_._399 or 1624__SBML_DOT/SBML_DOT__peg_._413 or 1624__SBML_DOT/SBML_DOT__peg_._611.

Cyanoamino acid metabolism
- (Z)-Phenylacetaldehyde oxime <=> H2O + Benzyl cyanide in the cytosol. (Z)-phenylacetaldehyde-oxime hydro-lyase (EC 4.99.1.7), encoded by 1624__SBML_DOT/SBML_DOT__peg_._1156.

Metabolism of xenobiotics by cytochrome P450
- NADH + H+ + Chloral hydrate <=> H2O + NAD + Trichloroethanol in the cytosol. Trichloroethanol:NAD+ oxidoreductase (EC 1.1.1.1), encoded by 1624__SBML_DOT/SBML_DOT__peg_._624 or 1624__SBML_DOT/SBML_DOT__peg_._899.

Glycosphingolipid biosynthesis - ganglio series
- CMP-N-acetylneuraminate + GM3 <=> CMP + H+ + GD3 in the cytosol. CMP-N-acetylneuraminate:alpha-N-acetylneuraminyl-2,3-beta-D-galactoside alpha-2,8-N-acetylneuraminyltransferase (EC 2.4.99.8), encoded by 1624__SBML_DOT/SBML_DOT__peg_._1288.
- H2O + GM1 <=> Galactose + GM2 in the cytosol. D-Galactosyl-N-acetyl-D-galactosaminyl-(N-acetylneuraminyl)-D- galactosyl-D-glucosylceramide galactohydrolase (EC 3.2.1.23), encoded by 1624__SBML_DOT/SBML_DOT__peg_._1174.

L-methionine salvage from L-homocysteine
- Homocysteine + S-Methyl-L-methionine <=> 2 L-Methionine + H+ in the cytosol. S-methylmethionine homocysteine transmethylase (EC 2.1.1.10), encoded by 1624__SBML_DOT/SBML_DOT__peg_._600.

L-lysine biosynthesis V
- NADPH + H+ + N2-Acetyl-L-aminoadipyl-delta-phosphate => NADP + Phosphate + N2-Acetyl-L-aminoadipate semialdehyde in the cytosol. rxn04658 (EC 1.2.1.-), encoded by 1624__SBML_DOT/SBML_DOT__peg_._1107.

Drug metabolism - other enzymes
- PRPP + 5-FU <=> PPi + 5-Fluorouridine monophosphate in the cytosol. 5-fluorouridine monophosphate:diphosphate phospho-alpha-D-ribosyl-transferase (EC 2.4.2.10), encoded by 1624__SBML_DOT/SBML_DOT__peg_._1418.
- H2O + H+ + 5'-Deoxy-5-fluorocytidine <=> NH3 + Doxifluridine in the cytosol. 5'-deoxy-5-fluorocytidine aminohydrolase (EC 3.5.4.5), encoded by 1624__SBML_DOT/SBML_DOT__peg_._1285.

Styrene degradation
- H2O + Acrylamide => NH3 + Acrylate in the cytosol. AMID5 (EC 3.5.1.4), encoded by 1624__SBML_DOT/SBML_DOT__peg_._932.

C5-Branched dibasic acid metabolism
- CO2 + 2-Oxobutyrate <=> H+ + Methyloxaloacetate in the cytosol. methyloxaloacetate carboxy-lyase (2-oxobutanoate-forming) (EC 4.1.1.3), encoded by 1624__SBML_DOT/SBML_DOT__peg_._1435.

Tyrosine metabolism
- O2 + 2 p-hydroxyphenylpyruvate <=> 2 CO2 + 2 4-Hydroxyphenylacetate in the cytosol. 4-Hydroxyphenylpyruvate:oxygen oxidoreductase (decarboxylating) (EC 1.2.3.13), encoded by 1624__SBML_DOT/SBML_DOT__peg_._27 or 1624__SBML_DOT/SBML_DOT__peg_._297.
- NAD + 3,4-Dihydroxyphenylethyleneglycol <=> NADH + H+ + 3,4-Dihydroxymandelaldehyde in the cytosol. 3,4-Dihydroxyphenylethyleneglycol:NAD+ oxidoreductase (EC 1.1.1.1), encoded by 1624__SBML_DOT/SBML_DOT__peg_._624 or 1624__SBML_DOT/SBML_DOT__peg_._899.

sedoheptulose bisphosphate bypass
- ATP + Sedoheptulose7-phosphate <=> ADP + H+ + Sedoheptulose 1,7-bisphosphate in the cytosol. ATP:Sedoheptulose 7-phosphate 1-phosphotransferase (EC 2.7.1.11), encoded by 1624__SBML_DOT/SBML_DOT__peg_._1557 or (1624__SBML_DOT/SBML_DOT__peg_._1269 or 1624__SBML_DOT/SBML_DOT__peg_._554).

Polyketide sugar unit biosynthesis
- dTDP-4-amino-4,6-dideoxy-D-glucose <=> NH3 + dTDP-3-oxo-4,6-dideoxy-D-glucose in the cytosol. dTDP-4-amino-4,6-dideoxy-D-glucose ammonia-lyase(dTDP-3-oxo-4,6-dideoxy-D-glucose-forming) (EC 4.3.1.-), encoded by 1624__SBML_DOT/SBML_DOT__peg_._193.

pentose phosphate pathway (oxidative branch) I
- NADP + D-glucose-6-phosphate <=> NADPH + H+ + 6-phospho-D-glucono-1-5-lactone in the cytosol. D-glucose-6-phosphate:NADP+ 1-oxidoreductase (EC 1.1.1.363, 1.1.1.49), encoded by 1624__SBML_DOT/SBML_DOT__peg_._1217.

2'-deoxymugineic acid phytosiderophore biosynthesis
- 3 S-Adenosyl-L-methionine <=> 4 H+ + 3 5-Methylthioadenosine + Nicotianamine in the cytosol. S-adenosyl-L-methionine:S-adenosyl-L-methionine 3-amino-3-carboxypropyltransferase (EC 2.5.1.43), encoded by 1624__SBML_DOT/SBML_DOT__peg_._619.

superpathway of pentose and pentitol degradation
- D-Arabinonate <=> H2O + 2-Dehydro-3-deoxy-D-xylonate in the cytosol. D-Arabinonate hydro-lyase (EC 4.2.1.5), encoded by 1624__SBML_DOT/SBML_DOT__peg_._553.

glycine betaine biosynthesis IV (from glycine)
- S-Adenosyl-homocysteine + H+ + BET => S-Adenosyl-L-methionine + Dimethylglycine in the cytosol. S-adenosyl-L-methionine:N,N-dimethylglycine N-methyltransferase (EC 2.1.1.-, 2.1.1.157, 2.1.1.161), no gene assigned.
- S-Adenosyl-homocysteine + H+ + Dimethylglycine => S-Adenosyl-L-methionine + Sarcosine in the cytosol. S-adenosyl-L-methionine:sarcosine N-methyltransferase (EC 2.1.1.-, 2.1.1.156, 2.1.1.157), no gene assigned.

enterobacterial common antigen biosynthesis
- UDP-N-acetylglucosamine + Undecaprenylphosphate => UMP + Undecaprenyl diphospho N-acetyl-glucosamine in the cytosol. UDP-N-acetyl-D-glucosamine:undecaprenyl-phosphate N-acetyl-D-glucosamine phosphotransferase (EC 2.7.8.33), no gene assigned.

L-isoleucine degradation I
- NAD + CoA + 3MOP => NADH + CO2 + 2-Methylbutyryl-CoA in the cytosol. (S)-3-methyl-2-oxopentanoate:NAD+ 2-oxidoreductase (CoA-methylbutanoylating) (EC 1.2.1.-, 1.2.1.25), no gene assigned.

superpathway of ergosterol biosynthesis I
- NADP + 2 PPi + H+ + Supraene => NADPH + 2 Farnesyldiphosphate in the cytosol. Squalene synthase (EC 2.5.1.21), no gene assigned.

L-leucine degradation I
- NAD + CoA + 4MOP => NADH + CO2 + Isovaleryl-CoA in the cytosol. 4-methyl-2-oxopentanoate:NAD+ oxidoreductase (CoA-mehtylpropanoylating) (EC 1.2.1.25), no gene assigned.